Cardiolipin Biosynthesis CL(i-14:0/i-17:0/i-15:0/a-17:0) (SMP0063393, PW064352)

Organism: Homo sapiens
Category: Disease

Summary
Cardiolipin (CL) is an important component of the inner mitochondrial membrane where it constitutes about 20% of the total lipid composition. It is essential for the optimal function of numerous enzymes that are involved in mitochondrial energy metabolism. (Wikipedia) Cardiolipin biosynthesis occurs mainly in the mitochondria, but there also exists an alternative synthesis route for CDP-diacylglycerol that takes place in the endoplasmic reticulum. This second route may supplement this pathway. All membrane-localized enzymes are coloured dark green in the image. First, dihydroxyacetone phosphate (or glycerone phosphate) from glycolysis is used by the cytosolic enzyme glycerol-3-phosphate dehydrogenase [NAD(+)] to synthesize sn-glycerol 3-phosphate. Second, the mitochondrial outer membrane enzyme glycerol-3-phosphate acyltransferase esterifies an acyl-group to the sn-1 position of sn-glycerol 3-phosphate to form 1-acyl-sn-glycerol 3-phosphate (lysophosphatidic acid or LPA). Third, the enzyme 1-acyl-sn-glycerol-3-phosphate acyltransferase converts LPA into phosphatidic acid (PA or 1,2-diacyl-sn-glycerol 3-phosphate) by esterifying an acyl-group to the sn-2 position of the glycerol backbone. PA is then transferred to the inner mitochondrial membrane to continue cardiolipin synthesis. Fourth, magnesium-dependent phosphatidate cytidylyltransferase catalyzes the conversion of PA into CDP-diacylglycerol. Fifth, CDP-diacylglycerol--glycerol-3-phosphate 3-phosphatidyltransferase synthesizes phosphatidylglycerophosphate (PGP). Sixth, phosphatidylglycerophosphatase and protein-tyrosine phosphatase dephosphorylates PGP to form phosphatidylglycerol (PG). Last, cardiolipin synthase catalyzes the synthesis of cardiolipin by transferring a phosphatidyl group from a second CDP-diacylglycerol to PG. It requires a divalent metal cation cofactor. Newly synthesized cardiolipins undergo remodeling, a process carried out by the enzyme tafazzin. A mutated tafazzin gene disrupts this post-synthetic remodeling and causes Barth syndrome (BTHS), an X-linked human disease (PMID: 16973164). BTHS patients seem to lack acyl specificity and consequently, many potential cardiolipin species can exist (PMID: 16226238).

Proteins
Phosphatidate cytidylyltransferase 2 (CDS2, O95674); Cardiolipin synthase (CRLS1, Q9UJA2); CDP-diacylglycerol--glycerol-3-phosphate 3-phosphatidyltransferase, mitochondrial (PGS1, Q32NB8); Glycerol-3-phosphate acyltransferase 1, mitochondrial (GPAM, Q9HCL2); Glycerol-3-phosphate dehydrogenase [NAD(+)], cytoplasmic (GPD1, P21695); Phosphatidylglycerophosphatase and protein-tyrosine phosphatase 1 (PTPMT1, Q8WUK0); 1-acyl-sn-glycerol-3-phosphate acyltransferase epsilon (AGPAT5, Q9NUQ2)

Metabolites
CDP-DG(i-14:0/i-17:0); CDP-DG(i-15:0/a-17:0); CL(i-14:0/i-17:0/i-15:0/a-17:0); Coenzyme A; Cytidine monophosphate; Cytidine triphosphate; Dihydroxyacetone phosphate; Glycerol 3-phosphate; Hydrogen Ion; Isoheptadecanoyl-CoA; Isotetradecanoyl-CoA; LPA(i-14:0/0:0); NAD; NADH; PA(i-14:0/i-17:0); PG(i-14:0/i-17:0); PGP(i-14:0/i-17:0); Phosphate; Pyrophosphate; Water

Reactions
1. NADH + Dihydroxyacetone phosphate + Hydrogen Ion => NAD + Glycerol 3-phosphate; catalyst: Glycerol-3-phosphate dehydrogenase [NAD(+)], cytoplasmic (GPD1)
2. Isotetradecanoyl-CoA + Glycerol 3-phosphate => Coenzyme A + LPA(i-14:0/0:0); catalyst: Glycerol-3-phosphate acyltransferase 1, mitochondrial (GPAM)
3. LPA(i-14:0/0:0) + Isoheptadecanoyl-CoA => Coenzyme A + PA(i-14:0/i-17:0); catalyst: 1-acyl-sn-glycerol-3-phosphate acyltransferase epsilon (AGPAT5)
4. Cytidine triphosphate + PA(i-14:0/i-17:0) => CDP-DG(i-14:0/i-17:0) + Pyrophosphate; catalyst: Phosphatidate cytidylyltransferase 2 (CDS2); EC 2.7.7.41
5. CDP-DG(i-14:0/i-17:0) + Glycerol 3-phosphate => Cytidine monophosphate + PGP(i-14:0/i-17:0); catalyst: CDP-diacylglycerol--glycerol-3-phosphate 3-phosphatidyltransferase, mitochondrial (PGS1); EC 2.7.8.5
6. PGP(i-14:0/i-17:0) + Water => PG(i-14:0/i-17:0) + Phosphate; catalyst: Phosphatidylglycerophosphatase and protein-tyrosine phosphatase 1 (PTPMT1)
7. CDP-DG(i-15:0/a-17:0) + PG(i-14:0/i-17:0) => Cytidine monophosphate + CL(i-14:0/i-17:0/i-15:0/a-17:0); catalyst: Cardiolipin synthase (CRLS1)

Linked pathways
Glycolysis via Dihydroxyacetone phosphate

References
PMID 16678169, PMID 21173190, PMID 22409430, PMID 18238778, PMID 16460752, PMID 24549054, PMID 7772607, PMID 14702039, PMID 17974005